AGORA2 Corynebacterium kroppenstedtii DSM 44385: Glycolysis/gluconeogenesis
Organism: Corynebacterium kroppenstedtii DSM 44385
33 reactions and 31 genes.

- H2O + Salicin 6-phosphate -> 2-(Hydroxymethyl)phenol + D-Glucose 6-phosphate in the cytosol. 6-phospho-beta-glucosidase (EC 3.2.1.86), encoded by g.2752.peg.3.
- D-Glucose 6-phosphate <-> beta-D-glucose 6-phosphate in the cytosol. alpha-D-Glucose 6-phosphate ketol-isomerase (EC 5.3.1.9), encoded by g.2752.peg.1256.
- beta-D-glucose 6-phosphate <-> D-Fructose 6-phosphate in the cytosol. beta-D-Glucose 6-phosphate ketol-isomerase (EC 5.3.1.9), encoded by g.2752.peg.1256.
- ATP + D-Fructose 6-phosphate -> ADP + D-Fructose 1,6-bisphosphate + H+ in the cytosol. Phosphofructokinase (EC 2.7.1.11), encoded by 645127.4.1285_22.peg.
- D-Fructose 1,6-bisphosphate <-> Dihydroxyacetone phosphate + Glyceraldehyde 3-phosphate in the cytosol. Fructose-Bisphosphate Aldolase (EC 4.1.2.13), encoded by 645127.4.804_4.peg.
- Dihydroxyacetone phosphate <-> Glyceraldehyde 3-phosphate in the cytosol. Triose-Phosphate Isomerase (EC 5.3.1.1), encoded by 645127.4.997_45.peg.
- Glyceraldehyde 3-phosphate + NAD+ + phosphate <-> 3-Phospho-D-glyceroyl phosphate + H+ + NADH in the cytosol. Glyceraldehyde-3-Phosphate Dehydrogenase (EC 1.2.1.12, 1.2.1.59), encoded by 645127.4.999_11.peg.
- 3-Phospho-D-glyceroyl phosphate + H2O -> 3-Phospho-D-glycerate + H+ + phosphate in the cytosol. Acylphosphatase (EC 3.6.1.7), encoded by g.2752.peg.358.
- 3-Phospho-D-glycerate + ATP <-> 3-Phospho-D-glyceroyl phosphate + ADP in the cytosol. Phosphoglycerate Kinase (EC 2.7.2.3), encoded by 645127.4.998_30.peg.
- 3-Phospho-D-glyceroyl phosphate <-> 2,3-bisphosphonato-D-glycerate(5-) + H+ in the cytosol. Diphosphoglyceromutase (EC 5.4.2.4), encoded by g.2752.peg.37.
- D-Glycerate 2-phosphate <-> 3-Phospho-D-glycerate in the cytosol. Phosphoglycerate Mutase (EC 5.4.2.1, 5.4.2.11, 5.4.2.12), encoded by 645127.4.1982_33.peg.
- D-Fructose 1,6-bisphosphate + H2O -> D-Fructose 6-phosphate + phosphate in the cytosol. Fructose-Bisphosphatase (EC 3.1.3.11), encoded by 645127.4.600_10.peg.
- D-Glucose 6-phosphate <-> D-Fructose 6-phosphate in the cytosol. Glucose-6-Phosphate Isomerase (EC 5.3.1.9), encoded by 645127.4.484_27.peg.
- beta D-Glucose 1-phosphate <-> beta-D-glucose 6-phosphate in the cytosol. phosphoglucomutase (EC 5.4.2.2), encoded by g.2752.peg.1700 or g.2752.peg.1700.
- D-Glucose 1-phosphate <-> D-Glucose 6-phosphate in the cytosol. Phosphoglucomutase (EC 5.4.2.2, 5.4.2.5, 5.4.2.8), encoded by g.2752.peg.742 or g.2752.peg.1700.
- H2O + Salicin 6-phosphate -> 2-(Hydroxymethyl)phenol + beta-D-glucose 6-phosphate in the cytosol. Salicin 6 phosphate glucohydrolase (EC 3.2.1.86), encoded by g.2752.peg.3 or g.2752.peg.3.
- Arbutin 6-phosphate + H2O -> D-Glucose 6-phosphate + Hydroquinone in the cytosol. Arbutin 6-phosphate glucohydrolase (EC 3.2.1.86), encoded by g.2752.peg.3.
- Arbutin 6-phosphate + H2O -> beta-D-glucose 6-phosphate + Hydroquinone in the cytosol. Arbutin 6-phosphate glucohydrolase (EC 3.2.1.86), encoded by g.2752.peg.3 or g.2752.peg.3.
- Acetaldehyde + H2O + NAD+ -> Acetate + 2 H+ + NADH in the cytosol. Aldehyde Dehydrogenase (Acetaldehyde, NAD) (EC 1.2.1.3, 1.2.1.5), encoded by g.2752.peg.1609.
- 6-Phospho-beta-D-glucosyl-(1,4)-D-glucose + H2O -> D-Glucose 6-phosphate + D-glucose in the cytosol. 6-phospho-beta-glucosidase (EC 3.2.1.86), encoded by g.2752.peg.3 or g.2752.peg.3.
- D-glucose + triphosphate(5-) -> D-Glucose 6-phosphate + H+ + Diphosphate in the cytosol. Polyphosphate glucokinase (EC 2.7.1.63), encoded by 645127.4.peg.1093.
- ATP + D-glucose -> ADP + D-Glucose 6-phosphate + H+ in the cytosol. Hexokinase (D-Glucose:ATP) (EC 2.7.1.1, 2.7.1.2), no gene assigned.
- D-Glycerate 2-phosphate <-> H2O + Phosphoenolpyruvate in the cytosol. Enolase (EC 4.2.1.11), encoded by 645127.4.566_3.peg.
- ADP + H+ + Phosphoenolpyruvate -> ATP + Pyruvate in the cytosol. Pyruvate Kinase (EC 2.7.1.40), encoded by 645127.4.827_36.peg.
- L-lactate + NAD+ <-> H+ + NADH + Pyruvate in the cytosol. L-Lactate Dehydrogenase (EC 1.1.1.27), encoded by (g.2752.peg.944 or g.2752.peg.200 or g.2752.peg.140) or (g.2752.peg.140 or g.2752.peg.200 or g.2752.peg.944).
- ATP + D-Fructose 1-phosphate -> ADP + D-Fructose 1,6-bisphosphate + H+ in the cytosol. fructose-1-phosphate kinase (EC 2.7.1.56), encoded by 645127.4.peg.1124.
- ATP + D-Glucose 1-phosphate + H+ -> ADP alpha-D-glucoside(2-) + Diphosphate in the cytosol. glucose-1-phosphate adenylyltransferase (EC 2.7.7.27), encoded by g.2752.peg.1552 and unknown gene.
- S-Acetyldihydrolipoamide + CoA <-> Acetyl-CoA + dihydrolipoamide in the cytosol. pyruvate dehydrogenase (dihydrolipoamide) reversible (EC 2.3.1.12), encoded by g.2752.peg.994.
- dihydrolipoamide + NAD+ -> H+ + lipoamide + NADH in the cytosol. pyruvate dehydrogenase (dihydrolipoamide dehydrogenase) (EC 1.8.1.4), encoded by g.2752.peg.1485 or g.2752.peg.791.
- GTP + Oxaloacetate -> CO2 + GDP + Phosphoenolpyruvate in the cytosol. Phosphoenolpyruvate Carboxykinase (GTP) (EC 4.1.1.32), encoded by 645127.4.263_21.peg.
- ATP + D-Tagatose 6-phosphate -> ADP + H+ + D-Tagatose 1,6-biphosphate in the cytosol. Phosphofructokinase (EC 2.7.1.11), encoded by (g.2752.peg.865 and unknown gene) or g.2752.peg.674 or g.2752.peg.1902.
- Acetaldehyde + Thiamine diphosphate <-> Hydroxy ethyl Thiamin diphosphate in the cytosol. Thiamin diphosphate carboxylase, encoded by g.2752.peg.1888 or g.2752.peg.1888.
- D-Glyceraldehyde + H2O + NAD+ <-> D-glycerate + 2 H+ + NADH in the cytosol. D-Glyceraldehyde:NAD+ Oxidoreductase Ec:1.2.1.3, encoded by g.2752.peg.1609.